One subsystem of AGORA2 Escherichia coli EC4013, a genome-scale metabolic model of Escherichia coli EC4013, version 2.01: 6 reactions and 8 genes.

1. Carnityl-CoA dehydratse, EC 4.2.1.149
   L-Carnitinyl-CoA <-> crotonobetainyl-CoA + H2O  (cytosol)
   Genes: ECEC4013_RS23345 or WP_001303785.1

2. 2,3-dihydroxybenzoate adenylate synthase, EC 2.7.7.58
   2,3-Dihydroxybenzoate + ATP + H+ -> (2,3-Dihydroxybenzoyl)adenylate + Diphosphate  (cytosol)
   Genes: ECEC4013_RS20590

3. Protein arginine iminohydrolase
   L-Arginyl-Protein + H2O + H+ <-> Ammonium + Protein L-citrulline  (cytosol)
   Genes: ECEC4013_RS20905

4. NADPH protein-disulfide oxidoreductase
   NADP+ + Protein dithiol <-> H+ + NADPH + Protein disulfide  (cytosol)
   Genes: ECEC4013_RS00335

5. triphosphoribosyl-dephospho-CoA synthase
   ATP + Dephospho-CoA + H+ <-> Adenine + 2-(5-triphosphoribosyl)-3-dephospho-CoA  (cytosol)
   Genes: WP_001295473.1 or ECEC4013_RS08520

6. Peptide-methionine thioredoxin-disulfide S-oxidoreductase
   H2O + Peptide-L-methionine + Oxidized thioredoxin <-> Peptide-L-methionine (R)-S-oxide + Reduced thioredoxin  (cytosol)
   Genes: ECEC4013_RS0126780

Subsystem: Others